Glycine, serine, alanine, and threonine metabolism in Bacteroides vulgatus ERR2221273
Subsystem of AGORA2 Bacteroides vulgatus ERR2221273, a genome-scale metabolic model of Bacteroides vulgatus ERR2221273, version 2.01. It holds 20 reactions and 21 genes.

1. aspartate kinase, irreversible (ASPKi)
   L-aspartate + ATP => 4-Phospho-L-aspartate + ADP  (cytosol)
   Genes: ERR2221273.contigs.RAST.CDS.1217 or ERR2221273.contigs.RAST.CDS.472 or ERR2221273.contigs.RAST.CDS.1622

2. aspartate-semialdehyde dehydrogenase (ASAD), EC 1.2.1.11
   L-Aspartate 4-semialdehyde + NADP+ + phosphate <=> 4-Phospho-L-aspartate + H+ + NADPH  (cytosol)
   Genes: ERR2221273.contigs.RAST.CDS.1050
   MetaNetX MNXR832

3. Choline sulfate sulfohydrolase (CHOLSH), EC 3.1.6.6
   Choline sulfate + H2O => Choline + H+ + sulfate  (cytosol)
   Genes: ERR2221273.contigs.RAST.CDS.1284 or ERR2221273.contigs.RAST.CDS.1821
   MetaNetX MNXR1156

4. glycerate dehydrogenase (GLYD), EC 1.1.1.29
   H+ + 3-hydroxypyruvate + NADH <=> D-glycerate + NAD+  (cytosol)
   Genes: ERR2221273.contigs.RAST.CDS.4379
   MetaNetX MNXR2769

5. Glycerate dehydrogenase (NADP) (GLYDy), EC 1.1.1.79, 1.1.1.81
   H+ + 3-hydroxypyruvate + NADPH <=> D-glycerate + NADP+  (cytosol)
   Genes: ERR2221273.contigs.RAST.CDS.4379
   MetaNetX MNXR3016

6. homoserine dehydrogenase (NADH) (HSDx), EC 1.1.1.3
   L-homoserine + NAD+ <=> L-Aspartate 4-semialdehyde + H+ + NADH  (cytosol)
   Genes: ERR2221273.contigs.RAST.CDS.1622
   MetaNetX MNXR3044

7. homoserine dehydrogenase (NADPH) (HSDy), EC 1.1.1.3
   L-homoserine + NADP+ <=> L-Aspartate 4-semialdehyde + H+ + NADPH  (cytosol)
   Genes: ERR2221273.contigs.RAST.CDS.1622
   MetaNetX MNXR3045

8. homoserine kinase (HSK), EC 2.7.1.39
   ATP + L-homoserine => ADP + H+ + O-phosphonato-L-homoserine(2-)  (cytosol)
   Rhea 13988; KEGG R01771; MetaNetX MNXR100737

9. Threonine Synthase (THRS), EC 4.2.3.1
   H2O + O-phosphonato-L-homoserine(2-) => phosphate + L-threonine  (cytosol)
   Genes: ERR2221273.contigs.RAST.CDS.1620
   KEGG R01466; MetaNetX MNXR104846

10. Threonine aldolase (THRAi)
   L-threonine => Acetaldehyde + Glycine  (cytosol)
   Genes: ERR2221273.contigs.RAST.CDS.782

11. glycine-cleavage complex (GCCa), EC 1.4.4.2
   Glycine + H+ + Lipoylprotein => S-Aminomethyldihydrolipoylprotein + CO2  (cytosol)
   Genes: ERR2221273.contigs.RAST.CDS.5009
   MetaNetX MNXR55549

12. glycine cleavage complex (GCCb), EC 2.1.2.10
   S-Aminomethyldihydrolipoylprotein + 5,6,7,8-Tetrahydrofolate => Dihydrolipolprotein + 5,10-Methylenetetrahydrofolate + Ammonium  (cytosol)
   Genes: ERR2221273.contigs.RAST.CDS.703 and ERR2221273.contigs.RAST.CDS.274
   MetaNetX MNXR82977

13. glycine-cleavage complex (GCCc), EC 1.8.1.4
   Dihydrolipolprotein + NAD+ => H+ + Lipoylprotein + NADH  (cytosol)
   Genes: ERR2221273.contigs.RAST.CDS.4109 or (ERR2221273.contigs.RAST.CDS.703 and ERR2221273.contigs.RAST.CDS.5009) or unknown genes and ERR2221273.contigs.RAST.CDS.703)
   MetaNetX MNXR2572

14. Glycine Hydroxymethyltransferase, Reversible (GHMT2r), EC 2.1.2.1
   L-serine + 5,6,7,8-Tetrahydrofolate <=> Glycine + H2O + 5,10-Methylenetetrahydrofolate  (cytosol)
   Genes: ERR2221273.contigs.RAST.CDS.3467
   Rhea 15484; KEGG R00945; MetaNetX MNXR100142

15. glycine C-acetyltransferase (GLYAT), EC 2.3.1.29
   Acetyl-CoA + Glycine <=> L-2-amino-3-oxobutanoic acid + CoA  (cytosol)
   Genes: ERR2221273.contigs.RAST.CDS.3859
   MetaNetX MNXR69171

16. L-threonine dehydrogenase (THRD), EC 1.1.1.103
   NAD+ + L-threonine => L-2-amino-3-oxobutanoic acid + H+ + NADH  (cytosol)
   Genes: ERR2221273.contigs.RAST.CDS.3860
   MetaNetX MNXR69968

17. L-Threonine Deaminase (THRD_L), EC 4.3.1.19
   L-threonine => 2-Oxobutanoate + Ammonium  (cytosol)
   Genes: ERR2221273.contigs.RAST.CDS.1251
   KEGG R00996; MetaNetX MNXR104714

18. 3-Phospho-D-glycerateNAD+ 2-oxidoreductase (PGCDr), EC 1.1.1.95
   3-Phospho-D-glycerate + NAD+ <=> 3-phosphonatooxypyruvate(3-) + H+ + NADH  (cytosol)
   Genes: ERR2221273.contigs.RAST.CDS.3541 or ERR2221273.contigs.RAST.CDS.1196
   MetaNetX MNXR4184

19. Phosphoserine Transaminase (PSERT), EC 2.6.1.52
   3-phosphonatooxypyruvate(3-) + L-glutamate => 2-Oxoglutarate + O-Phospho-L-serine  (cytosol)
   Genes: ERR2221273.contigs.RAST.CDS.3540
   Rhea 14332; KEGG R04173; MetaNetX MNXR103225

20. Phosphoserine Phosphatase (L-Serine) (PSP_L), EC 3.1.3.3
   H2O + O-Phospho-L-serine => phosphate + L-serine  (cytosol)
   Genes: ERR2221273.contigs.RAST.CDS.4907
   Rhea 21211; KEGG R00582; MetaNetX MNXR103260